Shewanella_halifaxensis_HAW-EB4_SEED_model (yw595/SEED): Glycerol and Glycerol-3-phosphate Uptake and Utilization
Organism: Shewanella halifaxensis
7 reactions and 6 genes.

1. thiosulfate:cyanide sulfurtranserase (rxn01416), EC 2.8.1.1
   HCN + H2S2O3 <=> Sulfite + Thiocyanate  (cytosol)
   Genes: peg.4411

2. ATP:glycerol 3-phosphotransferase (rxn00615), EC 2.7.1.30
   ATP + Glycerol <=> ADP + Glycerol-3-phosphate  (cytosol)
   Genes: peg.468

3. sn-Glycero-3-phosphoethanolamine glycerophosphohydrolase (rxn01073), EC 3.1.4.46
   H2O + Glycerophosphoethanolamine <=> Glycerol-3-phosphate + Aminoethanol  (cytosol)
   Genes: peg.3825

4. sn-Glycerol-3-phosphate:NAD+ 2-oxidoreductase (rxn00611), EC 1.1.1.8
   NAD + Glycerol-3-phosphate <=> NADH + H+ + Glycerone-phosphate  (cytosol)
   Genes: peg.48

5. sn-Glycerol-3-phosphate:(acceptor) 2-oxidoreductase (rxn00616), EC 1.1.99.5
   FAD + Glycerol-3-phosphate <=> Glycerone-phosphate + FADH2  (cytosol)
   Genes: (peg.3493) or (peg.850)

6. sn-Glycerol-3-phosphate:NADP+ 2-oxidoreductase (rxn00612), EC 1.1.1.94
   NADP + Glycerol-3-phosphate <=> NADPH + H+ + Glycerone-phosphate  (cytosol)
   Genes: peg.48

7. sn-Glycero-3-phosphocholine glycerophosphohydrolase (rxn00758), EC 3.1.4.46
   H2O + Glycerophosphocholine <=> Glycerol-3-phosphate + Choline  (cytosol)
   Genes: peg.3825

Genes: peg.4411, peg.468, peg.3825, peg.48, peg.3493, peg.850